The Consensus Genome-Scale Metabolic Model of Yeast (hongzhonglu/digital_cell_course): Transport [c, vm]
Organism: Saccharomyces cerevisiae S288C
13 reactions.

- H2O [cytoplasm] ⇌ H2O [vacuolar membrane]. H2O transport, cytoplasm-vacuolar membrane, no gene assigned.
- H+ [cytoplasm] ⇌ H+ [vacuolar membrane]. H+ transport, cytoplasm-vacuolar membrane, no gene assigned.
- ATP [cytoplasm] ⇌ ATP [vacuolar membrane]. ATP transport, cytoplasm-vacuolar membrane, no gene assigned.
- ADP [cytoplasm] ⇌ ADP [vacuolar membrane]. ADP transport, cytoplasm-vacuolar membrane, no gene assigned.
- CO2 [cytoplasm] ⇌ CO2 [vacuolar membrane]. carbon dioxide transport, cytoplasm-vacuolar membrane, no gene assigned.
- 1-phosphatidyl-1D-myo-inositol 3,5-bisphosphate (1-16:0, 2-16:1) [vacuolar membrane] ⇌ 1-phosphatidyl-1D-myo-inositol 3,5-bisphosphate (1-16:0, 2-16:1) [cytoplasm]. 1-phosphatidyl-1D-myo-inositol 3,5-bisphosphate (1-16:0, 2-16:1) transport, vacuolar membrane-cytoplasm, no gene assigned.
- 1-phosphatidyl-1D-myo-inositol 3,5-bisphosphate (1-16:1, 2-16:1) [vacuolar membrane] ⇌ 1-phosphatidyl-1D-myo-inositol 3,5-bisphosphate (1-16:1, 2-16:1) [cytoplasm]. 1-phosphatidyl-1D-myo-inositol 3,5-bisphosphate (1-16:1, 2-16:1) transport, vacuolar membrane-cytoplasm, no gene assigned.
- 1-phosphatidyl-1D-myo-inositol 3,5-bisphosphate (1-18:0, 2-16:1) [vacuolar membrane] ⇌ 1-phosphatidyl-1D-myo-inositol 3,5-bisphosphate (1-18:0, 2-16:1) [cytoplasm]. 1-phosphatidyl-1D-myo-inositol 3,5-bisphosphate (1-18:0, 2-16:1) transport, vacuolar membrane-cytoplasm, no gene assigned.
- 1-phosphatidyl-1D-myo-inositol 3,5-bisphosphate (1-18:1, 2-16:1) [vacuolar membrane] ⇌ 1-phosphatidyl-1D-myo-inositol 3,5-bisphosphate (1-18:1, 2-16:1) [cytoplasm]. 1-phosphatidyl-1D-myo-inositol 3,5-bisphosphate (1-18:1, 2-16:1) transport, vacuolar membrane-cytoplasm, no gene assigned.
- 1-phosphatidyl-1D-myo-inositol 3,5-bisphosphate (1-16:0, 2-18:1) [vacuolar membrane] ⇌ 1-phosphatidyl-1D-myo-inositol 3,5-bisphosphate (1-16:0, 2-18:1) [cytoplasm]. 1-phosphatidyl-1D-myo-inositol 3,5-bisphosphate (1-16:0, 2-18:1) transport, vacuolar membrane-cytoplasm, no gene assigned.
- 1-phosphatidyl-1D-myo-inositol 3,5-bisphosphate (1-16:1, 2-18:1) [vacuolar membrane] ⇌ 1-phosphatidyl-1D-myo-inositol 3,5-bisphosphate (1-16:1, 2-18:1) [cytoplasm]. 1-phosphatidyl-1D-myo-inositol 3,5-bisphosphate (1-16:1, 2-18:1) transport, vacuolar membrane-cytoplasm, no gene assigned.
- 1-phosphatidyl-1D-myo-inositol 3,5-bisphosphate (1-18:0, 2-18:1) [vacuolar membrane] ⇌ 1-phosphatidyl-1D-myo-inositol 3,5-bisphosphate (1-18:0, 2-18:1) [cytoplasm]. 1-phosphatidyl-1D-myo-inositol 3,5-bisphosphate (1-18:0, 2-18:1) transport, vacuolar membrane-cytoplasm, no gene assigned.
- 1-phosphatidyl-1D-myo-inositol 3,5-bisphosphate (1-18:1, 2-18:1) [vacuolar membrane] ⇌ 1-phosphatidyl-1D-myo-inositol 3,5-bisphosphate (1-18:1, 2-18:1) [cytoplasm]. 1-phosphatidyl-1D-myo-inositol 3,5-bisphosphate (1-18:1, 2-18:1) transport, vacuolar membrane-cytoplasm, no gene assigned.